workspaceFinalTests12thSep (franciscozorrilla/Chalmers-iGEM2018): Endocytosis
Organism: an organism or community that the file does not name
16 reactions and 2 genes.

1. PI 4-P 5-kinase (1-16:0, 2-16:1), nucleus, EC 2.7.1.68
   ATP + 1-phosphatidyl-1D-myo-inositol 4-phosphate (1-16:0, 2-16:1) → ADP + H+ + 1-phosphatidyl-1D-myo-inositol 4,5-bisphosphate (1-16:0, 2-16:1)  (system)
   Genes: KQC44772.1
   Note: Reaction included by getModelFromHomology

2. PI 4-P 5-kinase (1-16:1, 2-16:1), nucleus, EC 2.7.1.68
   ATP + 1-phosphatidyl-1D-myo-inositol 4-phosphate (1-16:1, 2-16:1) → ADP + H+ + 1-phosphatidyl-1D-myo-inositol 4,5-bisphosphate (1-16:1, 2-16:1)  (system)
   Genes: KQC44772.1
   Note: Reaction included by getModelFromHomology

3. PI 4-P 5-kinase (1-18:0, 2-16:1), nucleus, EC 2.7.1.68
   ATP + 1-phosphatidyl-1D-myo-inositol 4-phosphate (1-18:0, 2-16:1) → ADP + H+ + 1-phosphatidyl-1D-myo-inositol 4,5-bisphosphate (1-18:0, 2-16:1)  (system)
   Genes: KQC44772.1
   Note: Reaction included by getModelFromHomology

4. PI 4-P 5-kinase (1-18:1, 2-16:1), nucleus, EC 2.7.1.68
   ATP + 1-phosphatidyl-1D-myo-inositol 4-phosphate (1-18:1, 2-16:1) → ADP + H+ + 1-phosphatidyl-1D-myo-inositol 4,5-bisphosphate (1-18:1, 2-16:1)  (system)
   Genes: KQC44772.1
   Note: Reaction included by getModelFromHomology

5. PI 4-P 5-kinase (1-16:0, 2-18:1), nucleus, EC 2.7.1.68
   ATP + 1-phosphatidyl-1D-myo-inositol 4-phosphate (1-16:0, 2-18:1) → ADP + H+ + 1-phosphatidyl-1D-myo-inositol 4,5-bisphosphate (1-16:0, 2-18:1)  (system)
   Genes: KQC44772.1
   Note: Reaction included by getModelFromHomology

6. PI 4-P 5-kinase (1-16:1, 2-18:1), nucleus, EC 2.7.1.68
   ATP + 1-phosphatidyl-1D-myo-inositol 4-phosphate (1-16:1, 2-18:1) → ADP + H+ + 1-phosphatidyl-1D-myo-inositol 4,5-bisphosphate (1-16:1, 2-18:1)  (system)
   Genes: KQC44772.1
   Note: Reaction included by getModelFromHomology

7. PI 4-P 5-kinase (1-18:0, 2-18:1), nucleus, EC 2.7.1.68
   ATP + 1-phosphatidyl-1D-myo-inositol 4-phosphate (1-18:0, 2-18:1) → ADP + H+ + 1-phosphatidyl-1D-myo-inositol 4,5-bisphosphate (1-18:0, 2-18:1)  (system)
   Genes: KQC44772.1
   Note: Reaction included by getModelFromHomology

8. PI 4-P 5-kinase (1-18:1, 2-18:1), nucleus, EC 2.7.1.68
   ATP + 1-phosphatidyl-1D-myo-inositol 4-phosphate (1-18:1, 2-18:1) → ADP + H+ + 1-phosphatidyl-1D-myo-inositol 4,5-bisphosphate (1-18:1, 2-18:1)  (system)
   Genes: KQC44772.1
   Note: Reaction included by getModelFromHomology

9. PC phospholipase D (1-16:0, 2-16:1), cell envelope, EC 3.1.4.4
   H2O + phosphatidylcholine (1-16:0, 2-16:1) → choline + H+ + phosphatidate (1-16:0, 2-16:1)  (system)
   Genes: KQC42600.1
   Note: Reaction included by getModelFromHomology

10. PC phospholipase D (1-16:1, 2-16:1), cell envelope, EC 3.1.4.4
   H2O + phosphatidylcholine (1-16:1, 2-16:1) → choline + H+ + phosphatidate (1-16:1, 2-16:1)  (system)
   Genes: KQC42600.1
   Note: Reaction included by getModelFromHomology

11. PC phospholipase D (1-18:0, 2-16:1), cell envelope, EC 3.1.4.4
   H2O + phosphatidylcholine (1-18:0, 2-16:1) → choline + H+ + phosphatidate (1-18:0, 2-16:1)  (system)
   Genes: KQC42600.1
   Note: Reaction included by getModelFromHomology

12. PC phospholipase D (1-18:1, 2-16:1), cell envelope, EC 3.1.4.4
   H2O + phosphatidylcholine (1-18:1, 2-16:1) → choline + H+ + phosphatidate (1-18:1, 2-16:1)  (system)
   Genes: KQC42600.1
   Note: Reaction included by getModelFromHomology

13. PC phospholipase D (1-16:0, 2-18:1), cell envelope, EC 3.1.4.4
   H2O + phosphatidylcholine (1-16:0, 2-18:1) → choline + H+ + phosphatidate (1-16:0, 2-18:1)  (system)
   Genes: KQC42600.1
   Note: Reaction included by getModelFromHomology

14. PC phospholipase D (1-16:1, 2-18:1), cell envelope, EC 3.1.4.4
   H2O + phosphatidylcholine (1-16:1, 2-18:1) → choline + H+ + phosphatidate (1-16:1, 2-18:1)  (system)
   Genes: KQC42600.1
   Note: Reaction included by getModelFromHomology

15. PC phospholipase D (1-18:0, 2-18:1), cell envelope, EC 3.1.4.4
   H2O + phosphatidylcholine (1-18:0, 2-18:1) → choline + H+ + phosphatidate (1-18:0, 2-18:1)  (system)
   Genes: KQC42600.1
   Note: Reaction included by getModelFromHomology

16. PC phospholipase D (1-18:1, 2-18:1), cell envelope, EC 3.1.4.4
   H2O + phosphatidylcholine (1-18:1, 2-18:1) → choline + H+ + phosphatidate (1-18:1, 2-18:1)  (system)
   Genes: KQC42600.1
   Note: Reaction included by getModelFromHomology

Genes: KQC44772.1, KQC42600.1